1163740.3 (emmamglass/PATHGENN): Selenocompound metabolism
Organism: Helicobacter pylori Shi112
8 reactions and 15 genes.
The model file names no subsystems; reactions are grouped by the subsystem or pathway that their identifiers have in BiGG, VMH, KEGG or MetaCyc, so a group may be only a fragment of its pathway.
Identifiers like hhp:HPSH112_02860 are KEGG genes, often of other species, which seem to stand in for this genome's matching genes.

- Selenite + 3 NADPH + 4 H+ <=> Selenide + 3 H2O + 3 NADP in the cytosol. Hydrogen selenide:NADP+ oxidoreductase (EC 1.8.1.-, 1.8.1.9), encoded by hhp:HPSH112_02860 or mhad:B586_16720 or hhp:HPSH112_05790 or tsh:Tsac_0928.
- Selenocysteine + AH2 <=> L-Alanine + Selenide + A in the cytosol. CHLREDRAFT_179884 aminotransferase-like protein [SP:A8JGE3_CHLRE] (EC 4.4.1.16), encoded by ctae:BGI42_03645.
- Methylselenic acid + 2 NADPH + 3 H+ <=> Methaneselenol + 2 H2O + 2 NADP in the cytosol. methaneselenol:NADP+ oxidoreductase (EC 1.8.1.9), encoded by hhp:HPSH112_02860 or mhad:B586_16720 or hhp:HPSH112_05790 or tsh:Tsac_0928.
- Selenate + ATP <=> PPi + Adenylylselenate in the cytosol. ATP:selenate adenylyltransferase (EC 2.7.7.4), encoded by ahu:A6A40_03165 or bra:BRADO1063 or brk:CWS35_01960 or fla:SY85_11130 or ccoi:YSU_00810 or pmob:HG718_01310.
- Selenocystathionine + H2O <=> Selenohomocysteine + NH3 + Pyruvate in the cytosol. Selenocystathionine L-homocysteine-lyase (deaminating) (EC 4.4.1.8), encoded by hhp:HPSH112_00510.
- 5-Methyltetrahydropteroyltri-L-glutamate + Selenohomocysteine <=> Tetrahydropteroyltri-L-glutamate + Selenomethionine in the cytosol. 5-methyltetrahydropteroyltri-L-glutamate:L-selenohomocysteine Se-methyltransferase (EC 2.1.1.13, 2.1.1.14), encoded by daa:AKL17_2636.
- Selenomethionine + ATP + 2 H+ + tRNA(Met) <=> Selenomethionyl-tRNA(Met) + PPi + AMP in the cytosol. Selenomethionine:tRNAMet ligase (AMP-forming) (EC 6.1.1.10), encoded by hhp:HPSH112_05150.
- Selenophosphate + L-Seryl-tRNA(Sec) <=> L-Selenocysteinyl-tRNA(Sec) + Phosphate + 2 H+ in the cytosol. Selenocysteine synthase (EC 2.9.1.1), encoded by hhp:HPSH112_07660.